Carbohydrates and related molecules in an organism or community that the file does not name
Subsystem of SRR9275463.asm1 (Gibbons-Lab/2021_microbiome_course_data), a genome-scale metabolic model of an organism or community that the file does not name. It holds 10 reactions and 6 genes.
The model file names no subsystems; reactions are grouped by the subsystem or pathway that their identifiers have in BiGG, VMH, KEGG or MetaCyc, so a group may be only a fragment of its pathway.

reaction | equation | compartment | EC | gene rule | PMID
Aldehyde dehydrogenase  propanal  NAD | H2O + NAD+ + Propanal => 2 H+ + NADH + Propionate (n-C3:0) | cytosol | - | k141_42_145 | -
Aldehyde dehydrogenase  aminoacetaldehyde  NAD | Aminoacetaldehyde C2H5NO + H2O + NAD+ => Glycine + 2 H+ + NADH | cytosol | - | k141_42_145 | -
Aldehyde dehydrogenase  methylmalonate semialdehyde  NAD | H2O + S Methylmalonate semialdehyde + NAD+ => 2 H+ + Methylmalonate + NADH | cytosol | - | k141_42_145 | -
Aldehyde dehydrogenase  hexanal  NAD | H2O + Hexanal + NAD+ => 2 H+ + Hexanoate (n-C6:0) + NADH | cytosol | 1.2.1.3, 1.2.1.36, 1.2.1.48, 1.2.1.5 | k141_42_145 | -
Arabinose reductase | L-Arabinose + H+ + NADPH <=> L Arabinitol + NADP+ | cytosol | 1.1.1.2, 1.1.1.21 | k141_2_1 | -
FORAMD | Formamide + H2O => Formate + Ammonium | cytosol | 3.5.1.49 | k141_35_47 | -
Alpha N arabinofuranosidase | Alpha L Arabinan + 3 H2O => 3 L-Arabinose | extracellular space | - | k141_9_19 | -
Methyl cis aconitase | 2-Methylcitrate <=> Methylisocitrate | cytosol | - | - | -
Maltodextrin glucosidase  dextrin | Dextrin + 2 H2O => 2 D-Glucose | cytosol | - | k141_52_13 | -
Tartrate decarboxylase | H+ + L-tartrate => CO2 + (R)-Glycerate | cytosol | 4.1.1.73 | k141_67_51 | -

Genes: k141_42_145, k141_2_1, k141_35_47, k141_9_19, k141_52_13, k141_67_51